One subsystem of Ochrobactrum_SEED_model (davidarturolr/BCOM4102), a genome-scale metabolic model of an organism or community that the file does not name: 3 reactions and 3 genes.
The model file names no subsystems; reactions are grouped by the subsystem or pathway that their identifiers have in BiGG, VMH, KEGG or MetaCyc, so a group may be only a fragment of its pathway.

reaction | equation | compartment | EC | gene rule | PMID
4-hydroxy-5-phenyltetrahydro-1,3-oxazin-2-one:NAD+ oxidoreductase | NAD + 4-Hydroxy-5-phenyltetrahydro-1,3-oxazin-2-one <-> NADH + H+ + 5-Phenyl-1,3-oxazinane-2,4-dione | cytosol_0 | 1.1.1.1 | fig|6666666.757263.peg.1347 or fig|6666666.757263.peg.202 or fig|6666666.757263.peg.51 | -
alcophosphamide:NAD+ oxidoreductase | NADH + H+ + Aldophosphamide <-> NAD + Alcophosphamide | cytosol_0 | 1.1.1.1 | fig|6666666.757263.peg.1347 or fig|6666666.757263.peg.51 or fig|6666666.757263.peg.202 | -
2-phenyl-1,3-propanediol monocarbamate:NAD+ oxidoreductase | NAD + 2-Phenyl-1,3-propanediol monocarbamate <-> NADH + H+ + 3-Carbamoyl-2-phenylpropionaldehyde | cytosol_0 | 1.1.1.1 | fig|6666666.757263.peg.1347 or fig|6666666.757263.peg.202 or fig|6666666.757263.peg.51 | -

Genes: fig|6666666.757263.peg.1347, fig|6666666.757263.peg.202, fig|6666666.757263.peg.51

Subsystem: Drug metabolism - cytochrome P450